One subsystem of bin40.fa_assembly.RAST.mdl (vicru93/Community-scale-metabolic-modelling-in-AD), a genome-scale metabolic model of an organism or community that the file does not name: 10 reactions and 12 genes.
The model file names no subsystems; reactions are grouped by the subsystem or pathway that their identifiers have in BiGG, VMH, KEGG or MetaCyc, so a group may be only a fragment of its pathway.

reaction | equation | compartment | EC | gene rule | PMID
Nicotinamide ribonucleotide phosphohydrolase | H2O + Nicotinamide ribonucleotide → Phosphate + N-Ribosylnicotinamide | cytosol | 3.1.3.5 | bin40.fa_assembly.RAST.CDS.59_mRNA and bin40.fa_assembly.RAST.CDS.1002 and bin40.fa_assembly.RAST.CDS.59 and bin40.fa_assembly.RAST.CDS.1002_mRNA | -
N-Ribosylnicotinamide:orthophosphate ribosyltransferase | Phosphate + N-Ribosylnicotinamide ⇌ H+ + Nicotinamide + Ribose 1-phosphate | cytosol | 2.4.2.1 | bin40.fa_assembly.RAST.CDS.994 and bin40.fa_assembly.RAST.CDS.994_mRNA | -
Nicotinate D-ribonucleoside:orthophosphate ribosyltransferase | Phosphate + Nicotinate D-ribonucleoside ⇌ H+ + Niacin + Ribose 1-phosphate | cytosol | 2.4.2.1 | bin40.fa_assembly.RAST.CDS.994 and bin40.fa_assembly.RAST.CDS.994_mRNA | -
nicotinic acid mononucleotide pyrophosphorylase | H2O + ATP + PRPP + Niacin → ADP + Phosphate + PPi + H+ + Nicotinate ribonucleotide | cytosol | 6.3.4.21, 2.4.2.11 | bin40.fa_assembly.RAST.CDS.320_mRNA and bin40.fa_assembly.RAST.CDS.320 | -
Nicotinate D-ribonucleotide phosphohydrolase | H2O + Nicotinate ribonucleotide → Phosphate + Nicotinate D-ribonucleoside | cytosol | 3.1.3.5 | bin40.fa_assembly.RAST.CDS.59_mRNA and bin40.fa_assembly.RAST.CDS.1002 and bin40.fa_assembly.RAST.CDS.59 and bin40.fa_assembly.RAST.CDS.1002_mRNA | -
ATP:nicotinamide-nucleotide adenylyltransferase | ATP + Nicotinate ribonucleotide ⇌ PPi + Deamido-NAD | cytosol | 2.7.7.1, 2.7.7.18 | bin40.fa_assembly.RAST.CDS.1068_mRNA and bin40.fa_assembly.RAST.CDS.1068 | -
deamido-NAD+:ammonia ligase (AMP-forming) | ATP + NH3 + Deamido-NAD → NAD + PPi + AMP + 2 H+ | cytosol | 6.3.5.1, 6.3.1.5 | bin40.fa_assembly.RAST.CDS.315_mRNA and bin40.fa_assembly.RAST.CDS.315 | -
Nicotinate D-ribonucleotide:diphosphate phosphoribosyltransferase | PPi + Nicotinate ribonucleotide ⇌ PRPP + Niacin | cytosol | 2.4.2.11 | bin40.fa_assembly.RAST.CDS.320_mRNA and bin40.fa_assembly.RAST.CDS.320 | -
ATP:nicotinamide-nucleotide adenylyltransferase | ATP + Nicotinamide ribonucleotide → NAD + PPi | cytosol | 2.7.7.1, 2.7.7.18 | bin40.fa_assembly.RAST.CDS.1068_mRNA and bin40.fa_assembly.RAST.CDS.1068 | -
NADP+ 2'-phosphohydrolase | H2O + NADP → NAD + Phosphate | cytosol | 3.1.3.2, 3.1.3.- | - | -

Genes: bin40.fa_assembly.RAST.CDS.59_mRNA, bin40.fa_assembly.RAST.CDS.1002, bin40.fa_assembly.RAST.CDS.59, bin40.fa_assembly.RAST.CDS.1002_mRNA, bin40.fa_assembly.RAST.CDS.1068_mRNA, bin40.fa_assembly.RAST.CDS.1068, bin40.fa_assembly.RAST.CDS.994, bin40.fa_assembly.RAST.CDS.994_mRNA, bin40.fa_assembly.RAST.CDS.320_mRNA, bin40.fa_assembly.RAST.CDS.320, bin40.fa_assembly.RAST.CDS.315_mRNA, bin40.fa_assembly.RAST.CDS.315

Subsystem: Nicotinate and nicotinamide metabolism